Arginine and proline metabolism in Lactobacillus gigeriorum DSM 23908 = CRBIP 24.85
Subsystem of Lactobacillus gigeriorum DSM 23908 = CRBIP 24.85 (Tjmoutinho/Lactobacillus), a genome-scale metabolic model of Lactobacillus gigeriorum DSM 23908 = CRBIP 24.85. It holds 5 reactions and 4 genes.
The model file names no subsystems; reactions are grouped by the subsystem or pathway that their identifiers have in BiGG, VMH, KEGG or MetaCyc, so a group may be only a fragment of its pathway.

- H2O + H+ + Creatinine ⇌ NH3 + N-Methylhydantoin in the cytosol. Creatinine iminohydrolase (EC 3.5.4.1, 3.5.4.21), encoded by 1423751_._3_._peg_._1705.
- NH3 + 2,5-Dioxopentanoate → H2O + H+ + 1-Pyrroline-4-hydroxy-2-carboxylate in the cytosol. 1-Pyrroline-4-hydroxy-2-carboxylate aminohydrolase (decyclizing) (EC 3.5.4.22), encoded by 1423751_._3_._peg_._1644 or 1423751_._3_._peg_._1707.
- L-Glutamate5-semialdehyde → H2O + H+ + 1-Pyrroline-5-carboxylate in the cytosol. L-glutamate 5-semialdehyde dehydratase (spontaneous), no gene assigned.
- NADP + L-Proline ⇌ NADPH + 2 H+ + 1-Pyrroline-5-carboxylate in the cytosol. L-Proline:NADP+ 5-oxidoreductase (EC 1.5.1.2), encoded by 1423751_._3_._peg_._1001.
- NAD + L-Proline ⇌ NADH + 2 H+ + 1-Pyrroline-5-carboxylate in the cytosol. L-Proline:NAD+ 5-oxidoreductase (EC 1.5.1.2), encoded by 1423751_._3_._peg_._1001.

Genes: 1423751_._3_._peg_._1705, 1423751_._3_._peg_._1644, 1423751_._3_._peg_._1707, 1423751_._3_._peg_._1001